Cardiolipin Biosynthesis CL(18:1(9Z)/18:2(9Z,12Z)/14:0/20:3(11Z,14Z,17Z)) (SMP0652958)

Organism: Rattus norvegicus
Category: Metabolite Pathway / Metabolic
Propagated by homology from SMP0214774

Summary
Cardiolipin (CL) is an important component of the inner mitochondrial membrane where it constitutes about 20% of the total lipid composition. It is essential for the optimal function of numerous enzymes that are involved in mitochondrial energy metabolism (Wikipedia). Cardiolipin biosynthesis occurs mainly in the mitochondria, but there also exists an alternative synthesis route for CDP-diacylglycerol that takes place in the endoplasmic reticulum. This second route may supplement this pathway. All membrane-localized enzymes are coloured dark green in the image. First, dihydroxyacetone phosphate (or glycerone phosphate) from glycolysis is used by the cytosolic enzyme glycerol-3-phosphate dehydrogenase [NAD(+)] to synthesize sn-glycerol 3-phosphate. Second, the mitochondrial outer membrane enzyme glycerol-3-phosphate acyltransferase esterifies an acyl-group to the sn-1 position of sn-glycerol 3-phosphate to form 1-acyl-sn-glycerol 3-phosphate (lysophosphatidic acid or LPA). Third, the enzyme 1-acyl-sn-glycerol-3-phosphate acyltransferase converts LPA into phosphatidic acid (PA or 1,2-diacyl-sn-glycerol 3-phosphate) by esterifying an acyl-group to the sn-2 position of the glycerol backbone. PA is then transferred to the inner mitochondrial membrane to continue cardiolipin synthesis. Fourth, magnesium-dependent phosphatidate cytidylyltransferase catalyzes the conversion of PA into CDP-diacylglycerol. Fifth, CDP-diacylglycerol--glycerol-3-phosphate 3-phosphatidyltransferase synthesizes phosphatidylglycerophosphate (PGP). Sixth, phosphatidylglycerophosphatase and protein-tyrosine phosphatase dephosphorylates PGP to form phosphatidylglycerol (PG). Last, cardiolipin synthase catalyzes the synthesis of cardiolipin by transferring a phosphatidyl group from a second CDP-diacylglycerol to PG. It requires a divalent metal cation cofactor.

References
PMID 15057822, PMID 22673903, PMID 15489334, PMID 15632090